One subsystem of EMBL GEMs Vibrio cholerae O1 biovar El Tor str N16961, a genome-scale metabolic model of Vibrio cholerae O1 biovar El Tor str N16961: 3 reactions and 4 genes.
The model file names no subsystems; reactions are grouped by the subsystem or pathway that their identifiers have in BiGG, VMH, KEGG or MetaCyc, so a group may be only a fragment of its pathway.

1. Glycolate oxidase, EC 1.1.3.15
   Glycolate + O2 → Glyoxylate + Hydrogen peroxide  (cytosol)
   Genes: NP_230843.1

2. Glyoxylate oxidase
   Glyoxylate + H2O + Nicotinamide adenine dinucleotide → 2 H+ + Nicotinamide adenine dinucleotide - reduced + Oxalate  (cytosol)
   Genes: NP_231173.1 or NP_231453.1

3. Serine-glyoxilate aminotransferase, EC 2.6.1.45
   Glyoxylate + L-Serine ⇌ Glycine + Hydroxypyruvate  (cytosol)
   Genes: NP_232993.1

Genes: NP_231173.1, NP_231453.1, NP_230843.1, NP_232993.1

Subsystem: Glyoxylate and dicarboxylate metabolism